Alanine and Aspartate Metabolism in an organism or community that the file does not name
Subsystem of lane122s000600_bin.5.s (franciscozorrilla/soil_auxo), a genome-scale metabolic model of an organism or community that the file does not name. It holds 8 reactions and 10 genes.
The model file names no subsystems; reactions are grouped by the subsystem or pathway that their identifiers have in BiGG, VMH, KEGG or MetaCyc, so a group may be only a fragment of its pathway.

reaction | equation | compartment | EC | gene rule | PMID
ALAR: Alanine racemase | L-Alanine <-> D-Alanine | cytosol | 5.1.1.1 | NODE_677_length_1778_cov_1_976484_1 | -
DAAD: D-Amino acid dehydrogenase | D-Alanine + FAD + H2O -> FADH2 + Ammonium + Pyruvate | cytosol | 1.4.99.1 | NODE_73_length_3545_cov_1_258074_1 | -
ALATA_L: L-alanine transaminase | 2-Oxoglutarate + L-Alanine <-> L-Glutamate + Pyruvate | cytosol | 2.6.1.2 | NODE_646_length_1812_cov_1_061095_2 or NODE_812_length_1651_cov_1_559085_1 | -
ASPTA: Aspartate transaminase | 2-Oxoglutarate + L-Aspartate <-> L-Glutamate + Oxaloacetate | cytosol | 2.6.1.1 | NODE_379_length_2175_cov_1_426597_3 or NODE_646_length_1812_cov_1_061095_2 or NODE_812_length_1651_cov_1_559085_1 | -
ASNNpp: L-asparaginase | L-Asparagine + H2O -> L-Aspartate + Ammonium | periplasm | 3.5.1.1, 3.5.1.38, 3.5.5.4 | NODE_123_length_3022_cov_1_553820_2 | -
ASNN: L-asparaginase | L-Asparagine + H2O -> L-Aspartate + Ammonium | cytosol | 3.5.1.1, 3.5.1.38, 3.5.5.4 | NODE_123_length_3022_cov_1_553820_2 or NODE_325_length_2261_cov_1_170330_1 or NODE_485_length_2007_cov_1_380829_2 | -
ASNS1: Asparagine synthase (glutamine-hydrolysing) | L-Aspartate + ATP + L-Glutamine + H2O -> AMP + L-Asparagine + L-Glutamate + H+ + Diphosphate | cytosol | 6.3.5.4 | NODE_528_length_1950_cov_1_707955_2 | -
ASPT: L-aspartase | L-Aspartate -> Fumarate + Ammonium | cytosol | 4.3.1.1 | NODE_1049_length_1227_cov_1_133043_1 | -